A KEGG organism pathway
Organism: Pseudomonas chlororaphis subsp. aurantiaca (Prokaryotes > Bacteria > other Gammaproteobacteria > Pseudomonas)
Genes are placed on KEGG's reference pathway by orthology. The organism may not use every step.

Reactions
Succinate + Quinone => Fumarate + Hydroquinone. Quinone + Succinate <=> Hydroquinone + Fumarate (R02164, EC 1.3.5.1). Catalysed by succinate dehydrogenase flavoprotein subunit: sdhA (JM49_21720); succinate dehydrogenase iron-sulfur subunit: sdhB (JM49_21715); succinate dehydrogenase cytochrome b subunit: JM49_21730; succinate dehydrogenase membrane anchor subunit: JM49_21725.
Ubiquinone + NADH + H+ => Ubiquinol + NAD+. Ubiquinone + NADH + H+ + 4 H+ <=> Ubiquinol + NAD+ + 4 H+ (R11945, EC 7.1.1.2). Catalysed by NADH-quinone oxidoreductase subunit B: JM49_11680; NADH-quinone oxidoreductase subunit E: JM49_11670; NADH-quinone oxidoreductase subunit F: JM49_11665; NADH-quinone oxidoreductase subunit G: JM49_11660; NADH-quinone oxidoreductase subunit H: JM49_11655; NADH-quinone oxidoreductase subunit I: JM49_11650; NADH-quinone oxidoreductase subunit J: JM49_11645; NADH-quinone oxidoreductase subunit K: JM49_11640; NADH-quinone oxidoreductase subunit L: JM49_11635; NADH-quinone oxidoreductase subunit M: JM49_11630; NADH-quinone oxidoreductase subunit N: JM49_11625; NADH-quinone oxidoreductase subunit C/D: JM49_11675.

Other genes on the map
JM49_11685: NADH-quinone oxidoreductase subunit
JM49_04835: NADH dehydrogenase [K03885; EC 1.6.5.9]
JM49_05930: ubiquinol-cytochrome

The pathway described above: Oxidative phosphorylation - Pseudomonas chlororaphis subsp. aurantiaca
KEGG pathway pcp00190
Class: Metabolism > Energy metabolism

Modules complete in this genome
Cytochrome c oxidase, cbb3-type (M00156)
NADH:quinone oxidoreductase, prokaryotes (M00144)
Succinate dehydrogenase, prokaryotes (M00149)
Cytochrome c oxidase, prokaryotes (M00155)
